Cardiolipin Biosynthesis CL(18:1(9Z)/18:4(6Z,9Z,12Z,15Z)/16:0/18:0) (SMP0653392)

Organism: Rattus norvegicus
Category: Metabolite Pathway / Metabolic
Propagated by homology from SMP0214962

Description
Cardiolipin (CL) is an important component of the inner mitochondrial membrane where it constitutes about 20% of the total lipid composition. It is essential for the optimal function of numerous enzymes that are involved in mitochondrial energy metabolism (Wikipedia). Cardiolipin biosynthesis occurs mainly in the mitochondria, but there also exists an alternative synthesis route for CDP-diacylglycerol that takes place in the endoplasmic reticulum. This second route may supplement this pathway. All membrane-localized enzymes are coloured dark green in the image. First, dihydroxyacetone phosphate (or glycerone phosphate) from glycolysis is used by the cytosolic enzyme glycerol-3-phosphate dehydrogenase [NAD(+)] to synthesize sn-glycerol 3-phosphate. Second, the mitochondrial outer membrane enzyme glycerol-3-phosphate acyltransferase esterifies an acyl-group to the sn-1 position of sn-glycerol 3-phosphate to form 1-acyl-sn-glycerol 3-phosphate (lysophosphatidic acid or LPA). Third, the enzyme 1-acyl-sn-glycerol-3-phosphate acyltransferase converts LPA into phosphatidic acid (PA or 1,2-diacyl-sn-glycerol 3-phosphate) by esterifying an acyl-group to the sn-2 position of the glycerol backbone. PA is then transferred to the inner mitochondrial membrane to continue cardiolipin synthesis. Fourth, magnesium-dependent phosphatidate cytidylyltransferase catalyzes the conversion of PA into CDP-diacylglycerol. Fifth, CDP-diacylglycerol--glycerol-3-phosphate 3-phosphatidyltransferase synthesizes phosphatidylglycerophosphate (PGP). Sixth, phosphatidylglycerophosphatase and protein-tyrosine phosphatase dephosphorylates PGP to form phosphatidylglycerol (PG). Last, cardiolipin synthase catalyzes the synthesis of cardiolipin by transferring a phosphatidyl group from a second CDP-diacylglycerol to PG. It requires a divalent metal cation cofactor.

References
PMID 15057822, PMID 22673903, PMID 15489334, PMID 15632090